# Cardiolipin Biosynthesis CL(18:1(9Z)/18:1(9Z)/14:0/18:1(9Z)) (SMP0214577)

Organism: Homo sapiens
Category: Metabolite Pathway / Metabolic

## Summary
Cardiolipin (CL) is an important component of the inner mitochondrial membrane where it constitutes about 20% of the total lipid composition. It is essential for the optimal function of numerous enzymes that are involved in mitochondrial energy metabolism (Wikipedia). Cardiolipin biosynthesis occurs mainly in the mitochondria, but there also exists an alternative synthesis route for CDP-diacylglycerol that takes place in the endoplasmic reticulum. This second route may supplement this pathway. All membrane-localized enzymes are coloured dark green in the image. First, dihydroxyacetone phosphate (or glycerone phosphate) from glycolysis is used by the cytosolic enzyme glycerol-3-phosphate dehydrogenase [NAD(+)] to synthesize sn-glycerol 3-phosphate. Second, the mitochondrial outer membrane enzyme glycerol-3-phosphate acyltransferase esterifies an acyl-group to the sn-1 position of sn-glycerol 3-phosphate to form 1-acyl-sn-glycerol 3-phosphate (lysophosphatidic acid or LPA). Third, the enzyme 1-acyl-sn-glycerol-3-phosphate acyltransferase converts LPA into phosphatidic acid (PA or 1,2-diacyl-sn-glycerol 3-phosphate) by esterifying an acyl-group to the sn-2 position of the glycerol backbone. PA is then transferred to the inner mitochondrial membrane to continue cardiolipin synthesis. Fourth, magnesium-dependent phosphatidate cytidylyltransferase catalyzes the conversion of PA into CDP-diacylglycerol. Fifth, CDP-diacylglycerol--glycerol-3-phosphate 3-phosphatidyltransferase synthesizes phosphatidylglycerophosphate (PGP). Sixth, phosphatidylglycerophosphatase and protein-tyrosine phosphatase dephosphorylates PGP to form phosphatidylglycerol (PG). Last, cardiolipin synthase catalyzes the synthesis of cardiolipin by transferring a phosphatidyl group from a second CDP-diacylglycerol to PG. It requires a divalent metal cation cofactor.

## Reactions among these elements
1. Dihydroxyacetone phosphate + NADH => Glycerol 3-phosphate + NAD; catalyst: Glycerol-3-phosphate dehydrogenase [NAD(+)], cytoplasmic (GPD1)
2. Oleoyl-CoA + Glycerol 3-phosphate => Coenzyme A + LysoPA(18:1(9Z)/0:0); catalyst: Glycerol-3-phosphate acyltransferase (GPAM), glycerol-3-phosphate acyltransferase
3. LysoPA(18:1(9Z)/0:0) + Oleoyl-CoA => PA(18:1(9Z)/18:1(9Z)) + Coenzyme A; catalyst: 1-Acyl-sn-glycerol-3-phosphate acyltransferase epsilon (AGPAT5)
4. Cytidine triphosphate + PA(18:1(9Z)/18:1(9Z)) => Pyrophosphate + CDP-DG(18:1(9Z)/18:1(9Z)); catalyst: Phosphatidate cytidylyltransferase 2 (CDS2)
5. CDP-DG(18:1(9Z)/18:1(9Z)) + Glycerol 3-phosphate => PGP(18:1(9Z)/18:1(9Z)) + Cytidine monophosphate; catalyst: CDP-diacylglycerol--glycerol-3-phosphate 3-phosphatidyltransferase, mitochondrial (PGS1)

## Proteins
Glycerol-3-phosphate dehydrogenase [NAD(+)], cytoplasmic (GPD1, P21695); 1-Acyl-sn-glycerol-3-phosphate acyltransferase epsilon (AGPAT5, Q9NUQ2); Phosphatidate cytidylyltransferase 2 (CDS2, O95674); CDP-diacylglycerol--glycerol-3-phosphate 3-phosphatidyltransferase, mitochondrial (PGS1, Q32NB8); Phosphatidylglycerophosphatase and protein-tyrosine phosphatase 1 (PTPMT1, Q8WUK0); Cardiolipin synthase (CRLS1, Q9UJA2); Glycerol-3-phosphate acyltransferase

## Genes in the diagram
GPAM

## Metabolites
CDP-DG(14:0/18:1(9Z)); CDP-DG(18:1(9Z)/18:1(9Z)); CL(18:1(9Z)/18:1(9Z)/14:0/18:1(9Z)); Coenzyme A; Cytidine monophosphate; Cytidine triphosphate; Dihydroxyacetone phosphate; Glycerol 3-phosphate; Hydrogen Ion; LysoPA(18:1(9Z)/0:0); NAD; NADH; Oleoyl-CoA; PA(18:1(9Z)/18:1(9Z)); PG(16:0/16:0); PGP(18:1(9Z)/18:1(9Z)); Phosphate; Pyrophosphate; Water

## References
PMID 16678169, PMID 21173190, PMID 22409430, PMID 16460752, PMID 24549054, PMID 7772607, PMID 14702039, PMID 17974005